Pathway: Thiamine metabolism - Pseudoalteromonas sp. CF6-2
KEGG pathway pscf00730
Organism: Pseudoalteromonas sp. CF6-2 (Prokaryotes > Bacteria > other Gammaproteobacteria > Pseudoalteromonas)
Genes are placed on KEGG's reference pathway by orthology. The organism may not use every step.
Only part of this genome's gene assignments is listed here.
Class: Metabolism > Metabolism of cofactors and vitamins

Thiamine biosynthesis, prokaryotes, AIR (+ DXP/tyrosine) => TMP/TPP (module M00127, partly present):
(1) Sulfur-carrier protein => Adenylyl-[sulfur-carrier protein]. Reaction R07459.
(2) Adenylyl-[sulfur-carrier protein] => Thiocarboxy-[sulfur-carrier protein]. [Enzyme]-S-sulfanylcysteine + Adenylyl-[sulfur-carrier protein] + Reduced acceptor <=> AMP + Thiocarboxy-[sulfur-carrier protein] + [Enzyme]-cysteine + Acceptor (R07461, EC 2.8.1.4). Catalysed by tRNA uracil 4-sulfurtransferase: thiI (L3Q70_13330).
(3) New starting compound: L-Tyrosine => Iminoglycine. Reaction R10246.
(4) 1-Deoxy-D-xylulose 5-phosphate + Iminoglycine + Thiocarboxy-[sulfur-carrier protein] => 2-[(2R,5Z)-2-Carboxy-4-methylthiazol-5(2H)-ylidene]ethyl phosphate. Reaction R10247.
(5) 2-[(2R,5Z)-2-Carboxy-4-methylthiazol-5(2H)-ylidene]ethyl phosphate => 2-(2-Carboxy-4-methylthiazol-5-yl)ethyl phosphate. Reaction R09977.
(6) New starting compound: Aminoimidazole ribotide => 4-Amino-2-methyl-5-(phosphooxymethyl)pyrimidine. Aminoimidazole ribotide + S-Adenosyl-L-methionine <=> 4-Amino-2-methyl-5-(phosphooxymethyl)pyrimidine + 5'-Deoxyadenosine + L-Methionine + Formate + CO (R03472, EC 4.1.99.17). Catalysed by phosphomethylpyrimidine synthase: thiC (L3Q70_14565).
(7) 4-Amino-2-methyl-5-(phosphooxymethyl)pyrimidine => 4-Amino-5-hydroxymethyl-2-methylpyrimidine diphosphate. ATP + 4-Amino-2-methyl-5-(phosphooxymethyl)pyrimidine <=> ADP + 4-Amino-5-hydroxymethyl-2-methylpyrimidine diphosphate (R04509, EC 2.7.4.7). Catalysed by hydroxymethylpyrimidine kinase / phosphomethylpyrimidine kinase / thiamine-phosphate diphosphorylase: thiE (L3Q70_14545).
(8) 4-Amino-5-hydroxymethyl-2-methylpyrimidine diphosphate + 2-(2-Carboxy-4-methylthiazol-5-yl)ethyl phosphate => Thiamin monophosphate. 4-Amino-5-hydroxymethyl-2-methylpyrimidine diphosphate + 2-(2-Carboxy-4-methylthiazol-5-yl)ethyl phosphate <=> Thiamin monophosphate + Diphosphate + CO2 (R10712, EC 2.5.1.3). Catalysed by hydroxymethylpyrimidine kinase / phosphomethylpyrimidine kinase / thiamine-phosphate diphosphorylase: thiE.
(9) Thiamin monophosphate => Thiamin diphosphate. ATP + Thiamin monophosphate <=> ADP + Thiamin diphosphate (R00617, EC 2.7.4.16). Catalysed by thiamine-monophosphate kinase: thiL (L3Q70_03640).

Thiamine salvage pathway, HMP/HET => TMP (module M00899, partly present):
(1) 5-(2-Hydroxyethyl)-4-methylthiazole => 4-Methyl-5-(2-phosphooxyethyl)thiazole. Reaction R04448.
(2) New starting compound: 4-Amino-5-hydroxymethyl-2-methylpyrimidine => 4-Amino-2-methyl-5-(phosphooxymethyl)pyrimidine. ATP + 4-Amino-5-hydroxymethyl-2-methylpyrimidine <=> ADP + 4-Amino-2-methyl-5-(phosphooxymethyl)pyrimidine (R03471, EC 2.7.1.49). Catalysed by hydroxymethylpyrimidine kinase / phosphomethylpyrimidine kinase / thiamine-phosphate diphosphorylase: thiE.
(3) 4-Amino-2-methyl-5-(phosphooxymethyl)pyrimidine => 4-Amino-5-hydroxymethyl-2-methylpyrimidine diphosphate. Reaction R04509 (thiE), as in step 7 of module M00127.
(4) 4-Amino-5-hydroxymethyl-2-methylpyrimidine diphosphate + 4-Methyl-5-(2-phosphooxyethyl)thiazole => Thiamin monophosphate. 4-Amino-5-hydroxymethyl-2-methylpyrimidine diphosphate + 4-Methyl-5-(2-phosphooxyethyl)thiazole <=> Diphosphate + Thiamin monophosphate (R03223, EC 2.5.1.3). Catalysed by hydroxymethylpyrimidine kinase / phosphomethylpyrimidine kinase / thiamine-phosphate diphosphorylase: thiE.

Further reactions:
  Thiamin monophosphate => Thiamine. Thiamin monophosphate + H2O <=> Thiamine + Orthophosphate (R02135, EC 3.1.3.100). Catalysed by ribosome biogenesis GTPase / thiamine phosphate phosphatase: rsgA (L3Q70_14530).
  Thiamin diphosphate => Thiamin monophosphate. Thiamin diphosphate + H2O <=> Thiamin monophosphate + Orthophosphate (R00615, EC 3.6.1.-). Catalysed by ribosome biogenesis GTPase / thiamine phosphate phosphatase: rsgA.
  D-Glyceraldehyde 3-phosphate + Pyruvate => 1-Deoxy-D-xylulose 5-phosphate. Pyruvate + D-Glyceraldehyde 3-phosphate <=> 1-Deoxy-D-xylulose 5-phosphate + CO2 (R05636, EC 2.2.1.7). Catalysed by 1-deoxy-D-xylulose-5-phosphate synthase: dxs (L3Q70_03660).
